One subsystem of 28135.5 (emmamglass/Bacterial_Pathogens_GENRE_Database), a genome-scale metabolic model of Segatella oris: 3 reactions and 1 gene.
The model file names no subsystems; reactions are grouped by the subsystem or pathway that their identifiers have in BiGG, VMH, KEGG or MetaCyc, so a group may be only a fragment of its pathway.

1. (-)-Limonene,NADPH:oxygen oxidoreductase (6-hydroxylating), EC 1.14.13.48
   Limonene + NADPH + O2 + H+ → (-)-trans-Carveol + H2O + NADP  (cytosol)
   Genes: ag:AAC25032

2. Carveol Dehydrogenase, EC 1.1.1.243
   NADP + (-)-trans-Carveol ⇌ Carvol + NADPH + H+  (cytosol)
   Genes: ag:AAC25032

3. (-)-Limonene,NADPH:oxygen oxidoreductase (7-hydroxylating), EC 1.14.13.49
   NADPH + O2 + H+ + Limonene → Perillyl alcohol + H2O + NADP  (cytosol)
   Genes: ag:AAC25032

Subsystem: Monoterpenoid biosynthesis